Pyruvate metabolism in Corynebacterium diphtheriae NCTC 13129
Subsystem of 257309.4 (emmamglass/PATHGENN), a genome-scale metabolic model of Corynebacterium diphtheriae NCTC 13129. It holds 9 reactions and 14 genes.
The model file names no subsystems; reactions are grouped by the subsystem or pathway that their identifiers have in BiGG, VMH, KEGG or MetaCyc, so a group may be only a fragment of its pathway.
Gene identifiers with a prefix, such as cdi:DIP1492, appear to be sequence matches in KEGG and can belong to other species.

1. (S)-Malate:(acceptor) oxidoreductase (rxn00935_c), EC 1.1.5.4
   FAD + L-Malate <=> Oxaloacetate + FADH2  (cytosol)
   Genes: cdi:DIP1492

2. Phosphoenolpyruvate Carboxylase (rxn32421_c), EC 4.1.1.31
   H2O + CO2 + Phosphoenolpyruvate <=> Phosphate + Oxaloacetate + H+  (cytosol)
   Genes: cdi:DIP1122

3. Glyoxalase Ii (rxn33079_c), EC 3.1.2.6
   (R)-S-Lactoylglutathione + H2O <=> GSH + D-Lactate + H+  (cytosol)
   Genes: amij:EQM06_08245 or glo:Glov_3342 or cdi:DIP1361 or haxi:HAALTHF_35130n

4. Acylphosphatase (rxn34196_c), EC 3.6.1.7
   Acetylphosphate + H2O => Phosphate + Acetate + H+  (cytosol)
   Genes: cdi:DIP1541 or pecq:AD017_30410

5. Pyruvate:Ubiquinone Oxidoreductase (rxn02253_c), EC 1.2.5.1
   Ferricytochrome b1 + H2O + Pyruvate <=> Ferrocytochrome b1 + CO2 + Acetate + 2 H+  (cytosol)
   Genes: cdi:DIP1952

6. 'malic' enzyme (rxn37872_c), EC 1.1.1.38, 1.1.1.39
   NAD + L-Malate <=> NADH + CO2 + Pyruvate  (cytosol)
   Genes: oxy:HCG48_17750

7. Pyruvate Formate Lyase (rxn34258_c), EC 2.3.1.54
   CoA + Pyruvate <=> Acetyl-CoA + Formate  (cytosol)
   Genes: cdp:CD241_0319 or cde:CDHC02_0332

8. Acetyl-CoA hydrolase (rxn30335_c), EC 3.1.2.1
   H2O + Acetyl-CoA => CoA + Acetate + H+  (cytosol)
   Genes: bba:Bd1620

9. NTP:pyruvate O2-phosphotransferase (rxn01667_c), EC 2.7.1.40
   NTP + Pyruvate <=> NDP + Phosphoenolpyruvate + H+  (cytosol)
   Genes: cdi:DIP1553

Genes: cdi:DIP1492, cdp:CD241_0319, cde:CDHC02_0332, cdi:DIP1553, cdi:DIP1122, amij:EQM06_08245, glo:Glov_3342, cdi:DIP1361, haxi:HAALTHF_35130n, cdi:DIP1952, bba:Bd1620, cdi:DIP1541, pecq:AD017_30410, oxy:HCG48_17750